One subsystem of Path2Models BMID000000140235, a genome-scale metabolic model of Bdellovibrio bacteriovorus (strain ATCC 15356 / DSM 50701 / NCIB 9529 / HD100): 2 reactions and 2 genes.
The model assigns no subsystems; reactions are grouped by the KEGG pathway of their KEGG reaction, so a group may be only a fragment of its pathway. Arrows are two-way because the pipeline did not curate directions.

reaction | equation | compartment | EC | gene rule | PMID
L-Phenylalanine:2-oxoglutarate aminotransferase | 2-oxoglutarate + L-phenylalanine <-> keto-phenylpyruvate + L-glutamate | intracellular | 2.6.1.1, 2.6.1.24, 2.6.1.42, 2.6.1.5, 2.6.1.57, 2.6.1.58, 2.6.1.60, 2.6.1.7, 2.6.1.9 | hisC [Bd1061] or BD_RS02845 [Bd0624] | -
L-phenylalanine:pyruvate aminotransferase | pyruvate + L-phenylalanine <-> keto-phenylpyruvate + L-alanine zwitterion | intracellular | 2.6.1.58 | BD_RS02845 [Bd0624] or hisC [Bd1061] | -

Subsystem: Tropane, piperidine and pyridine alkaloid biosynthesis